Transport reactions in Homo sapiens (part 10 of 20)
Subsystem of model_modified (SysBioChalmers/EnzymeConstrained_humanModels), a genome-scale metabolic model of Homo sapiens. It holds 4246 reactions and 635 genes.

1621. HMR_0368
   (9Z,12Z,15Z,18Z,21Z)-TPA [extracellular] → (9Z,12Z,15Z,18Z,21Z)-TPA [cytosol]
   Genes: SLC27A6 or FABP3 or SLC27A1 or CD36 or SLC27A3 or FABP2 or FABP1 or FABP7 or FABP5 or SLC27A4 or FABP6 or FABP4 or FABP12 or FABP9 or ENSG00000263163

1622. HMR 0371 (HMR_0371)
   (9Z,12Z,15Z,18Z,21Z)-TPA [cytosol] + ATP [cytosol] + H2O [cytosol] → (9Z,12Z,15Z,18Z,21Z)-TPA [extracellular] + ADP [cytosol] + Pi [cytosol]
   Genes: ABCA1

1623. HMR 0388 (HMR_0388)
   10,13,16,19-docosatetraenoic acid [extracellular] → 10,13,16,19-docosatetraenoic acid [cytosol]
   Genes: SLC27A6 or FABP3 or SLC27A1 or CD36 or SLC27A3 or FABP2 or FABP1 or FABP7 or FABP5 or SLC27A4 or FABP6 or FABP4 or FABP12 or FABP9 or ENSG00000263163

1624. HMR 0391 (HMR_0391)
   10,13,16,19-docosatetraenoic acid [cytosol] + ATP [cytosol] + H2O [cytosol] → 10,13,16,19-docosatetraenoic acid [extracellular] + ADP [cytosol] + Pi [cytosol]
   Genes: ABCA1

1625. HMR 0436 (HMR_0436)
   10,13,16-docosatriynoic acid [extracellular] → 10,13,16-docosatriynoic acid [cytosol]
   Genes: SLC27A6 or FABP3 or SLC27A1 or CD36 or SLC27A3 or FABP2 or FABP1 or FABP7 or FABP5 or SLC27A4 or FABP6 or FABP4 or FABP12 or FABP9 or ENSG00000263163

1626. HMR 0439 (HMR_0439)
   10,13,16-docosatriynoic acid [cytosol] + ATP [cytosol] + H2O [cytosol] → 10,13,16-docosatriynoic acid [extracellular] + ADP [cytosol] + Pi [cytosol]
   Genes: ABCA1

1627. HMR 0392 (HMR_0392)
   12,15,18,21-tetracosatetraenoic acid [extracellular] → 12,15,18,21-tetracosatetraenoic acid [cytosol]
   Genes: SLC27A6 or FABP3 or SLC27A1 or CD36 or SLC27A3 or FABP2 or FABP1 or FABP7 or FABP5 or SLC27A4 or FABP6 or FABP4 or FABP12 or FABP9 or ENSG00000263163

1628. HMR 0395 (HMR_0395)
   12,15,18,21-tetracosatetraenoic acid [cytosol] + ATP [cytosol] + H2O [cytosol] → 12,15,18,21-tetracosatetraenoic acid [extracellular] + ADP [cytosol] + Pi [cytosol]
   Genes: ABCA1

1629. HMR 0384 (HMR_0384)
   13,16,19-docosatrienoic acid [extracellular] → 13,16,19-docosatrienoic acid [cytosol]
   Genes: SLC27A6 or FABP3 or SLC27A1 or CD36 or SLC27A3 or FABP2 or FABP1 or FABP7 or FABP5 or SLC27A4 or FABP6 or FABP4 or FABP12 or FABP9 or ENSG00000263163

1630. HMR 0387 (HMR_0387)
   13,16,19-docosatrienoic acid [cytosol] + ATP [cytosol] + H2O [cytosol] → 13,16,19-docosatrienoic acid [extracellular] + ADP [cytosol] + Pi [cytosol]
   Genes: ABCA1

1631. HMR 0232 (HMR_0232)
   7-palmitoleic acid [extracellular] → 7-palmitoleic acid [cytosol]
   Genes: SLC27A6 or FABP3 or SLC27A1 or CD36 or SLC27A3 or FABP2 or FABP1 or FABP7 or FABP5 or SLC27A4 or FABP6 or FABP4 or FABP12 or FABP9 or ENSG00000263163

1632. HMR 0235 (HMR_0235)
   7-palmitoleic acid [cytosol] + ATP [cytosol] + H2O [cytosol] → 7-palmitoleic acid [extracellular] + ADP [cytosol] + Pi [cytosol]
   Genes: ABCA1

1633. HMR 0300 (HMR_0300)
   8,11-eicosadienoic acid [extracellular] → 8,11-eicosadienoic acid [cytosol]
   Genes: SLC27A6 or FABP3 or SLC27A1 or CD36 or SLC27A3 or FABP2 or FABP1 or FABP7 or FABP5 or SLC27A4 or FABP6 or FABP4 or FABP12 or FABP9 or ENSG00000263163

1634. HMR 0303 (HMR_0303)
   8,11-eicosadienoic acid [cytosol] + ATP [cytosol] + H2O [cytosol] → 8,11-eicosadienoic acid [extracellular] + ADP [cytosol] + Pi [cytosol]
   Genes: ABCA1

1635. HMR 0296 (HMR_0296)
   9-eicosenoic acid [extracellular] → 9-eicosenoic acid [cytosol]
   Genes: SLC27A6 or FABP3 or SLC27A1 or CD36 or SLC27A3 or FABP2 or FABP1 or FABP7 or FABP5 or SLC27A4 or FABP6 or FABP4 or FABP12 or FABP9 or ENSG00000263163

1636. HMR 0299 (HMR_0299)
   9-eicosenoic acid [cytosol] + ATP [cytosol] + H2O [cytosol] → 9-eicosenoic acid [extracellular] + ADP [cytosol] + Pi [cytosol]
   Genes: ABCA1

1637. HMR 0244 (HMR_0244)
   9-heptadecylenic acid [extracellular] → 9-heptadecylenic acid [cytosol]
   Genes: SLC27A6 or FABP3 or SLC27A1 or CD36 or SLC27A3 or FABP2 or FABP1 or FABP7 or FABP5 or SLC27A4 or FABP6 or FABP4 or FABP12 or FABP9 or ENSG00000263163

1638. HMR 0247 (HMR_0247)
   9-heptadecylenic acid [cytosol] + ATP [cytosol] + H2O [cytosol] → 9-heptadecylenic acid [extracellular] + ADP [cytosol] + Pi [cytosol]
   Genes: ABCA1

1639. HMR_0412
   adrenic acid [extracellular] → adrenic acid [cytosol]
   Genes: SLC27A6 or FABP3 or SLC27A1 or CD36 or SLC27A3 or FABP2 or FABP1 or FABP7 or FABP5 or SLC27A4 or FABP6 or FABP4 or FABP12 or FABP9 or ENSG00000263163

1640. HMR 0415 (HMR_0415)
   adrenic acid [cytosol] + ATP [cytosol] + H2O [cytosol] → ADP [cytosol] + adrenic acid [extracellular] + Pi [cytosol]
   Genes: ABCA1

1641. HMR_8944, EC 6.2.1.-
   adrenic acid [extracellular] + Na+ [extracellular] → adrenic acid [cytosol] + Na+ [cytosol]
   Genes: SLC27A6 or SLC27A1 or SLC27A3 or SLC27A4 or ENSG00000263163

1642. HMR_0312
   behenic acid [extracellular] → behenic acid [cytosol]
   Genes: SLC27A6 or FABP3 or SLC27A1 or CD36 or SLC27A3 or FABP2 or FABP1 or FABP7 or FABP5 or SLC27A4 or FABP6 or FABP4 or FABP12 or FABP9 or ENSG00000263163

1643. HMR 0317 (HMR_0317)
   ATP [cytosol] + behenic acid [cytosol] + H2O [cytosol] → ADP [cytosol] + behenic acid [extracellular] + Pi [cytosol]
   Genes: ABCA1

1644. HMR_0340
   cerotic acid [extracellular] → cerotic acid [cytosol]
   Genes: SLC27A6 or FABP3 or SLC27A1 or CD36 or SLC27A3 or FABP2 or FABP1 or FABP7 or FABP5 or SLC27A4 or FABP6 or FABP4 or FABP12 or FABP9 or ENSG00000263163

1645. HMR 0343 (HMR_0343)
   ATP [cytosol] + cerotic acid [cytosol] + H2O [cytosol] → ADP [cytosol] + cerotic acid [extracellular] + Pi [cytosol]
   Genes: ABCA1

1646. HMR 0322 (HMR_0322)
   cis-cetoleic acid [extracellular] → cis-cetoleic acid [cytosol]
   Genes: SLC27A6 or FABP3 or SLC27A1 or CD36 or SLC27A3 or FABP2 or FABP1 or FABP7 or FABP5 or SLC27A4 or FABP6 or FABP4 or FABP12 or FABP9 or ENSG00000263163

1647. HMR 0325 (HMR_0325)
   ATP [cytosol] + cis-cetoleic acid [cytosol] + H2O [cytosol] → ADP [cytosol] + cis-cetoleic acid [extracellular] + Pi [cytosol]
   Genes: ABCA1

1648. HMR_0318
   cis-erucic acid [extracellular] → cis-erucic acid [cytosol]
   Genes: SLC27A6 or FABP3 or SLC27A1 or CD36 or SLC27A3 or FABP2 or FABP1 or FABP7 or FABP5 or SLC27A4 or FABP6 or FABP4 or FABP12 or FABP9 or ENSG00000263163

1649. HMR 0321 (HMR_0321)
   ATP [cytosol] + cis-erucic acid [cytosol] + H2O [cytosol] → ADP [cytosol] + cis-erucic acid [extracellular] + Pi [cytosol]
   Genes: ABCA1

1650. HMR 0292 (HMR_0292)
   cis-gondoic acid [extracellular] → cis-gondoic acid [cytosol]
   Genes: SLC27A6 or FABP3 or SLC27A1 or CD36 or SLC27A3 or FABP2 or FABP1 or FABP7 or FABP5 or SLC27A4 or FABP6 or FABP4 or FABP12 or FABP9 or ENSG00000263163

1651. HMR_0295
   ATP [cytosol] + cis-gondoic acid [cytosol] + H2O [cytosol] → ADP [cytosol] + cis-gondoic acid [extracellular] + Pi [cytosol]
   Genes: ABCA1

1652. Transport of 11-Cis-Eicosenoate, Active (CE2510ABCt)
   ATP [cytosol] + cis-gondoic acid [extracellular] + H2O [cytosol] → ADP [cytosol] + cis-gondoic acid [cytosol] + H+ [cytosol] + Pi [cytosol]
   Genes: SLC27A5 or SLC27A6 or SLC27A1 or SLC27A2 or SLC27A3 or SLC27A4 or ENSG00000263163
   Evidence: PMID 16868315, 17901542, 17495600

1653. Transport of 11-Cis-Eicosenoate (CE2510t)
   ATP [cytosol] + cis-gondoic acid [cytosol] + H2O [cytosol] → ADP [cytosol] + cis-gondoic acid [extracellular] + H+ [cytosol] + Pi [cytosol]
   Evidence: PMID 24653705, 9831619, 5555776, 23104810

1654. HMR_0258
   cis-vaccenic acid [extracellular] → cis-vaccenic acid [cytosol]
   Genes: SLC27A6 or FABP3 or SLC27A1 or CD36 or SLC27A3 or FABP2 or FABP1 or FABP7 or FABP5 or SLC27A4 or FABP6 or FABP4 or FABP12 or FABP9 or ENSG00000263163

1655. HMR 0261 (HMR_0261)
   ATP [cytosol] + cis-vaccenic acid [cytosol] + H2O [cytosol] → ADP [cytosol] + cis-vaccenic acid [extracellular] + Pi [cytosol]
   Genes: ABCA1

1656. HMR_0376
   DHA [extracellular] → DHA [cytosol]
   Genes: SLC27A6 or FABP3 or SLC27A1 or CD36 or SLC27A3 or FABP2 or FABP1 or FABP7 or FABP5 or SLC27A4 or FABP6 or FABP4 or FABP12 or FABP9 or ENSG00000263163

1657. HMR_0379
   ATP [cytosol] + DHA [cytosol] + H2O [cytosol] → ADP [cytosol] + DHA [extracellular] + Pi [cytosol]
   Genes: ABCA1

1658. HMR_8945, EC 6.2.1.-
   DHA [extracellular] + Na+ [extracellular] → DHA [cytosol] + Na+ [cytosol]
   Genes: SLC27A6 or SLC27A1 or SLC27A3 or SLC27A4 or ENSG00000263163

1659. Transport of Docosahexaenoate (CE0328t)
   ATP [cytosol] + DHA [cytosol] + H2O [cytosol] → ADP [cytosol] + DHA [extracellular] + H+ [cytosol] + Pi [cytosol]
   Evidence: PMID 24653705, 9831619, 5555776, 23104810

1660. HMR_0364
   DPA [extracellular] → DPA [cytosol]
   Genes: SLC27A6 or FABP3 or SLC27A1 or CD36 or SLC27A3 or FABP2 or FABP1 or FABP7 or FABP5 or SLC27A4 or FABP6 or FABP4 or FABP12 or FABP9 or ENSG00000263163

1661. HMR 0367 (HMR_0367)
   ATP [cytosol] + DPA [cytosol] + H2O [cytosol] → ADP [cytosol] + DPA [extracellular] + Pi [cytosol]
   Genes: ABCA1

1662. HMR_0282
   eicosanoate [extracellular] → eicosanoate [cytosol]
   Genes: SLC27A6 or FABP3 or SLC27A1 or CD36 or SLC27A3 or FABP2 or FABP1 or FABP7 or FABP5 or SLC27A4 or FABP6 or FABP4 or FABP12 or FABP9 or ENSG00000263163

1663. HMR 0287 (HMR_0287)
   ATP [cytosol] + eicosanoate [cytosol] + H2O [cytosol] → ADP [cytosol] + eicosanoate [extracellular] + Pi [cytosol]
   Genes: ABCA1

1664. HMR_8942, EC 6.2.1.-
   eicosanoate [extracellular] + Na+ [extracellular] → eicosanoate [cytosol] + Na+ [cytosol]
   Genes: SLC27A6 or SLC27A1 or SLC27A3 or SLC27A4 or ENSG00000263163

1665. Uptake of Arachidate (ARACHFATPc)
   ATP [cytosol] + CoA [cytosol] + eicosanoate [extracellular] → AMP [cytosol] + eicosanoyl-CoA [cytosol] + PPi [cytosol]
   Evidence: PMID 10518211, 20086080, 12856180

1666. Fatty Acid Intracellular Transport (ARACHCOAtx)
   eicosanoyl-CoA [cytosol] ⇌ eicosanoyl-CoA [peroxisome]

1667. HMR_0266
   elaidate [extracellular] → elaidate [cytosol]
   Genes: SLC27A6 or FABP3 or SLC27A1 or CD36 or SLC27A3 or FABP2 or FABP1 or FABP7 or FABP5 or SLC27A4 or FABP6 or FABP4 or FABP12 or FABP9 or ENSG00000263163
   Evidence: PMID 12856180, 12883891, 11023036, 1554704, 18021224, 4553030, 793184, 8725559, 8781017, 12739169

1668. HMR_0269
   ATP [cytosol] + elaidate [cytosol] + H2O [cytosol] → ADP [cytosol] + elaidate [extracellular] + Pi [cytosol]
   Genes: ABCA1
   Evidence: PMID 16858612

1669. ATP-Binding Cassette (ABC) Tcdb:3.A.1.211.1 (r1519), EC 1.3.3.6
   ATP [cytosol] + elaidate [cytosol] + H2O [cytosol] → ADP [cytosol] + elaidate [extracellular] + H+ [cytosol] + Pi [cytosol]
   Genes: ABCA1
   Evidence: PMID 16858612

1670. HMR_0360
   EPA [extracellular] → EPA [cytosol]
   Genes: SLC27A6 or FABP3 or SLC27A1 or CD36 or SLC27A3 or FABP2 or FABP1 or FABP7 or FABP5 or SLC27A4 or FABP6 or FABP4 or FABP12 or FABP9 or ENSG00000263163

1671. HMR 0363 (HMR_0363)
   ATP [cytosol] + EPA [cytosol] + H2O [cytosol] → ADP [cytosol] + EPA [extracellular] + Pi [cytosol]
   Genes: ABCA1

1672. HMR_2575
   EPA [cytosol] ⇌ EPA [peroxisome]

1673. HMR_2564
   EPA [cytosol] ⇌ EPA [nucleus]

1674. Prostaglandin-Endoperoxide Synthase (HMR_2585), EC 1.14.99.1
   EPA + H+ + NADPH + O2 → (18R)-HEPE + H2O + NADP+  (cytosol)
   Genes: PTGS2 or PTGS1

1675. Transport (ATP-Dependent) into Extracellular Space (CE7090te), EC 3.6.3.44
   (18R)-HEPE [cytosol] + ATP [cytosol] + H2O [cytosol] → ADP [cytosol] + H+ [cytosol] + Pi [cytosol] + (18R)-HEPE [extracellular]
   Genes: ABCC1 or ABCC4 or ENSG00000278183
   Evidence: PMID 18353444, 23945567

1676. HMR 2569 (HMR_2569)
   EPA [cytosol] ⇌ EPA [endoplasmic reticulum]

1677. HMR 0308 (HMR_0308)
   henicosanoic acid [extracellular] → henicosanoic acid [cytosol]
   Genes: SLC27A6 or FABP3 or SLC27A1 or CD36 or SLC27A3 or FABP2 or FABP1 or FABP7 or FABP5 or SLC27A4 or FABP6 or FABP4 or FABP12 or FABP9 or ENSG00000263163

1678. HMR 0311 (HMR_0311)
   ATP [cytosol] + H2O [cytosol] + henicosanoic acid [cytosol] → ADP [cytosol] + henicosanoic acid [extracellular] + Pi [cytosol]
   Genes: ABCA1

1679. HMR_0187
   lauric acid [extracellular] → lauric acid [cytosol]
   Genes: SLC27A6 or FABP3 or SLC27A1 or CD36 or SLC27A3 or FABP2 or FABP1 or FABP7 or FABP5 or SLC27A4 or FABP6 or FABP4 or FABP12 or FABP9 or ENSG00000263163
   Evidence: PMID 12856180, 12883891, 11023036, 1554704, 18021224, 4553030, 793184, 8725559, 8781017, 12739169

1680. HMR_0190
   ATP [cytosol] + H2O [cytosol] + lauric acid [cytosol] → ADP [cytosol] + lauric acid [extracellular] + Pi [cytosol]
   Genes: CA12 or CA2 or CA9 or CA14 or CA6 or CA1 or NAE1 or CA3 or ABCA1 or AP1G1 or CA4 or CA7 or CA5B or CA5A or CA8 or CA13
   Evidence: PMID 16858612

1681. Transport of Laurate by Active Transport (DDCAFATP)
   ATP [cytosol] + H2O [cytosol] + lauric acid [cytosol] → ADP [cytosol] + H+ [cytosol] + lauric acid [extracellular] + Pi [cytosol]
   Evidence: PMID 23104810

1682. HMR_0330
   lignocerate [extracellular] → lignocerate [cytosol]
   Genes: SLC27A6 or FABP3 or SLC27A1 or CD36 or SLC27A3 or FABP2 or FABP1 or FABP7 or FABP5 or SLC27A4 or FABP6 or FABP4 or FABP12 or FABP9 or ENSG00000263163
   Evidence: PMID 12856180, 12883891, 11023036, 1554704, 18021224, 4553030, 793184, 8725559, 8781017, 12739169

1683. HMR_0335
   ATP [cytosol] + H2O [cytosol] + lignocerate [cytosol] → ADP [cytosol] + lignocerate [extracellular] + Pi [cytosol]
   Genes: ABCA1
   Evidence: PMID 16858612

1684. HMR_8946, EC 6.2.1.-
   lignocerate [extracellular] + Na+ [extracellular] → lignocerate [cytosol] + Na+ [cytosol]
   Genes: SLC27A6 or SLC27A1 or SLC27A3 or SLC27A4 or ENSG00000263163

1685. ATP-Binding Cassette (ABC) Tcdb:3.A.1.211.1 (r1522)
   ATP [cytosol] + H2O [cytosol] + lignocerate [cytosol] → ADP [cytosol] + H+ [cytosol] + lignocerate [extracellular] + Pi [cytosol]
   Genes: ABCA1
   Evidence: PMID 16858612

1686. Lignocerate Transport by FATP (LGNCFATPtc)
   ATP [cytosol] + CoA [cytosol] + lignocerate [extracellular] → AMP [cytosol] + PPi [cytosol] + tetracosanoyl-CoA [cytosol]
   Genes: SLC27A1 or SLC27A2

1687. HMR_3019
   tetracosanoyl-CoA [cytosol] ⇌ tetracosanoyl-CoA [peroxisome]
   Genes: ABCD1

1688. Transport of Lignocericyl Coenzyme A from Cytosol to Peroxisome. (LGNCCOAtcx)
   ATP [cytosol] + H2O [cytosol] + tetracosanoyl-CoA [cytosol] → ADP [cytosol] + H+ [cytosol] + Pi [cytosol] + tetracosanoyl-CoA [peroxisome]
   Genes: ABCD1 and ABCD2
   Evidence: PMID 17039367, 11248239, 18854420

1689. HMR_0396
   linoleate [extracellular] → linoleate [cytosol]
   Genes: SLC27A6 or FABP3 or SLC27A1 or CD36 or SLC27A3 or FABP2 or FABP1 or FABP7 or FABP5 or SLC27A4 or FABP6 or FABP4 or FABP12 or FABP9 or ENSG00000263163
   Evidence: PMID 12883891, 12856180, 11023036, 1554704, 18021224, 4553030, 793184, 8725559, 8781017, 12739169

1690. HMR_0399
   ATP [cytosol] + H2O [cytosol] + linoleate [cytosol] → ADP [cytosol] + linoleate [extracellular] + Pi [cytosol]
   Genes: ABCA1
   Evidence: PMID 16858612

1691. Uptake of Linoleic Acid (LINOFATPtc)
   ATP [cytosol] + CoA [cytosol] + linoleate [extracellular] → AMP [cytosol] + linoleoyl-CoA [cytosol] + PPi [cytosol]
   Genes: SLC27A4
   Evidence: PMID 10518211, 20086080, 12856180

1692. HMR_3013
   ATP [cytosol] + H2O [cytosol] + linoleoyl-CoA [cytosol] → ADP [cytosol] + linoleoyl-CoA [peroxisome] + Pi [cytosol]
   Genes: IDH3G or PDZD4 or ABCD1 or SLC6A8 or PNCK or DUSP9 or SSR4 or SRPK3 or BCAP31 or PLXNB3 or L1CAM
   Evidence: PMID 18619829

1693. Transport Reaction (r1318), EC 2.3.1.15
   linoleoyl-CoA [cytosol] ⇌ linoleoyl-CoA [endoplasmic reticulum]
   Evidence: PMID 17466261

1694. ATP-Binding Cassette (ABC) Tcdb:3.A.1.203.3 (r2502)
   ATP [cytosol] + H2O [cytosol] + linoleoyl-CoA [cytosol] → ADP [cytosol] + H+ [cytosol] + linoleoyl-CoA [peroxisome] + Pi [cytosol]
   Genes: ABCD1
   Evidence: PMID 18619829

1695. ATP-Binding Cassette (ABC) Tcdb:3.A.1.211.1 (r1518), EC 1.3.3.6
   ATP [cytosol] + H2O [cytosol] + linoleate [cytosol] → ADP [cytosol] + H+ [cytosol] + linoleate [extracellular] + Pi [cytosol]
   Genes: ABCA1
   Evidence: PMID 16858612

1696. HMR_0236
   margaric acid [extracellular] → margaric acid [cytosol]
   Genes: SLC27A6 or FABP3 or SLC27A1 or CD36 or SLC27A3 or FABP2 or FABP1 or FABP7 or FABP5 or SLC27A4 or FABP6 or FABP4 or FABP12 or FABP9 or ENSG00000263163

1697. HMR 0239 (HMR_0239)
   ATP [cytosol] + H2O [cytosol] + margaric acid [cytosol] → ADP [cytosol] + margaric acid [extracellular] + Pi [cytosol]
   Genes: ABCA1

1698. HMR 0304 (HMR_0304)
   mead acid [extracellular] → mead acid [cytosol]
   Genes: SLC27A6 or FABP3 or SLC27A1 or CD36 or SLC27A3 or FABP2 or FABP1 or FABP7 or FABP5 or SLC27A4 or FABP6 or FABP4 or FABP12 or FABP9 or ENSG00000263163

1699. HMR 0307 (HMR_0307)
   ATP [cytosol] + H2O [cytosol] + mead acid [cytosol] → ADP [cytosol] + mead acid [extracellular] + Pi [cytosol]
   Genes: ABCA1

1700. HMR_0195
   myristic acid [extracellular] → myristic acid [cytosol]
   Genes: SLC27A6 or FABP3 or SLC27A1 or CD36 or SLC27A3 or FABP2 or FABP1 or FABP7 or FABP5 or SLC27A4 or FABP6 or FABP4 or FABP12 or FABP9 or ENSG00000263163
   Evidence: PMID 12856180, 12883891, 11023036, 1554704, 18021224, 4553030, 793184, 8725559, 8781017, 12739169

1701. HMR_0198
   ATP [cytosol] + H2O [cytosol] + myristic acid [cytosol] → ADP [cytosol] + myristic acid [extracellular] + Pi [cytosol]
   Genes: ABCA1
   Evidence: PMID 16858612

1702. Uptake of Hexadecanoate (TTDCAFATPc)
   ATP [cytosol] + CoA [cytosol] + myristic acid [extracellular] → AMP [cytosol] + myristoyl-CoA [cytosol] + PPi [cytosol]
   Evidence: PMID 10518211, 20086080, 12856180

1703. ATP-Binding Cassette (ABC) Tcdb:3.A.1.211.1 (r1529), EC 2.3.1.86
   ATP [cytosol] + H2O [cytosol] + myristic acid [cytosol] → ADP [cytosol] + H+ [cytosol] + myristic acid [extracellular] + Pi [cytosol]
   Genes: ABCA1
   Evidence: PMID 16858612

1704. HMR 0017 (HMR_0017)
   SMCFA-blood-pool → 0.125 butyrate + 0.125 decanoic acid + 0.125 heptylic acid + 0.125 hexanoic acid + 0.125 nonanoic acid + 0.125 octanoic acid + 0.125 undecylic acid + 0.125 valeric acid  (extracellular)

1705. HMR_0179
   decanoic acid [extracellular] ⇌ decanoic acid [cytosol]
   Genes: SLC27A6 or FABP3 or SLC27A1 or CD36 or SLC27A3 or FABP2 or FABP1 or FABP7 or FABP5 or SLC27A4 or FABP6 or FABP4 or FABP12 or FABP9 or ENSG00000263163
   Evidence: PMID 12856180, 12883891, 11023036, 1554704, 18021224, 4553030, 793184, 8725559, 8781017, 12739169

1706. ATP-Binding Cassette (ABC) Tcdb:3.A.1.211.1 (r1527), EC 1.3.1.27
   ATP [cytosol] + decanoic acid [cytosol] + H2O [cytosol] → ADP [cytosol] + decanoic acid [extracellular] + H+ [cytosol] + Pi [cytosol]
   Genes: ABCA1
   Evidence: PMID 16858612

1707. HMR 0170 (HMR_0170)
   heptylic acid [extracellular] ⇌ heptylic acid [cytosol]
   Genes: SLC27A6 or FABP3 or SLC27A1 or CD36 or SLC27A3 or FABP2 or FABP1 or FABP7 or FABP5 or SLC27A4 or FABP6 or FABP4 or FABP12 or FABP9 or ENSG00000263163

1708. HMR 0167 (HMR_0167)
   hexanoic acid [extracellular] ⇌ hexanoic acid [cytosol]
   Genes: SLC27A6 or FABP3 or SLC27A1 or CD36 or SLC27A3 or FABP2 or FABP1 or FABP7 or FABP5 or SLC27A4 or FABP6 or FABP4 or FABP12 or FABP9 or ENSG00000263163

1709. HMR 0176 (HMR_0176)
   nonanoic acid [extracellular] ⇌ nonanoic acid [cytosol]
   Genes: SLC27A6 or FABP3 or SLC27A1 or CD36 or SLC27A3 or FABP2 or FABP1 or FABP7 or FABP5 or SLC27A4 or FABP6 or FABP4 or FABP12 or FABP9 or ENSG00000263163

1710. HMR_0173
   octanoic acid [extracellular] ⇌ octanoic acid [cytosol]
   Genes: SLC27A6 or FABP3 or SLC27A1 or CD36 or SLC27A3 or FABP2 or FABP1 or FABP7 or FABP5 or SLC27A4 or FABP6 or FABP4 or FABP12 or FABP9 or ENSG00000263163

1711. HMR 0183 (HMR_0183)
   undecylic acid [extracellular] ⇌ undecylic acid [cytosol]
   Genes: SLC27A6 or FABP3 or SLC27A1 or CD36 or SLC27A3 or FABP2 or FABP1 or FABP7 or FABP5 or SLC27A4 or FABP6 or FABP4 or FABP12 or FABP9 or ENSG00000263163

1712. HMR 0164 (HMR_0164)
   valeric acid [extracellular] ⇌ valeric acid [cytosol]
   Genes: SLC27A6 or FABP3 or SLC27A1 or CD36 or SLC27A3 or FABP2 or FABP1 or FABP7 or FABP5 or SLC27A4 or FABP6 or FABP4 or FABP12 or FABP9 or ENSG00000263163

1713. HMR_0440
   phytanic acid [extracellular] → phytanic acid [cytosol]

1714. HMR 3478 (HMR_3478)
   phytanic acid [cytosol] → phytanic acid [peroxisome]

1715. HMR_0470
   ATP [cytosol] + bile-PC pool [cytosol] + H2O [cytosol] → ADP [cytosol] + bile-PC pool [extracellular] + Pi [cytosol]
   Genes: ABCB4
   Evidence: PMID 12663868, 16622704, 17404808

1716. HMR 0770 (HMR_0770)
   glucosylceramide pool [cytosol] ⇌ glucosylceramide pool [extracellular]
   Genes: GLTP

1717. Endocytosis of Glucosylceramide (GLUSIDEtg)
   ATP [Golgi apparatus] + glucosylceramide pool [extracellular] + H2O [Golgi apparatus] → ADP [Golgi apparatus] + glucosylceramide pool [Golgi apparatus] + H+ [Golgi apparatus] + Pi [Golgi apparatus]

1718. HMR_8146
   glucosylceramide pool [cytosol] ⇌ glucosylceramide pool [Golgi apparatus]
   Genes: CERT1

1719. Vesicle Transport of Glucosylceramide from Golgi to Extracellular (GLUSIDEte)
   glucosylceramide pool [Golgi apparatus] → glucosylceramide pool [extracellular]

1720. Endocytosis of Glucosylceramide (GLUSIDEtl)
   ATP [lysosome] + glucosylceramide pool [extracellular] + H2O [lysosome] → ADP [lysosome] + glucosylceramide pool [lysosome] + H+ [lysosome] + Pi [lysosome]

1721. HMR 0769 (HMR_0769)
   glucosylceramide pool [cytosol] ⇌ glucosylceramide pool [lysosome]

1722. HMR_0782
   sphingosine-1-phosphate [cytosol] ⇌ sphingosine-1-phosphate [extracellular]

1723. HMR_3858
   D-lactate [extracellular] + H+ [extracellular] → D-lactate [cytosol] + H+ [cytosol]
   Genes: SLC16A8 or SLC16A6 or SLC16A7 or SLC16A3 or SLC16A1 or SLC16A4 or SLC16A5 or ENSG00000281917

1724. HMR_8513
   D-lactate [cytosol] + H+ [cytosol] ⇌ D-lactate [mitochondria] + H+ [mitochondria]
   Genes: SLC16A1 or ENSG00000281917

1725. HMR_3959
   O2- [cytosol] ⇌ O2- [extracellular]

1726. HMR_3964
   ATP + H2O → ADP + H+ + Pi  (cytosol)

1727. HMR_4062
   pyridoxal [cytosol] ⇌ pyridoxal [extracellular]
   Evidence: PMID 14977409, 4469603

1728. HMR_4063
   pyridoxal-phosphate [cytosol] ⇌ pyridoxal-phosphate [extracellular]
   Evidence: PMID 14977409

1729. HMR_4249
   xanthurenate [cytosol] ⇌ xanthurenate [extracellular]
   Evidence: PMID 18124509, 6027578

1730. HMR_4432
   methylimidazoleacetic acid [cytosol] ⇌ methylimidazoleacetic acid [extracellular]

1731. HMR_4847
   adenine [cytosol] ⇌ adenine [extracellular]
   Genes: SLC29A2
   Evidence: PMID 12838422, 168203, 3728675, 8438778, 12006583, 14747464, 16595656, 17187757, 17279066, 6778226, 7479738, 7419607, 1260500

1732. HMR_4873
   NH3 [cytosol] ⇌ NH3 [extracellular]
   Genes: RHAG
   Evidence: PMID 3888072

1733. HMR_4882
   uracil [cytosol] ⇌ uracil [extracellular]
   Genes: SLC29A2
   Evidence: PMID 12838422, 168203, 3728675, 8438778, 12006583, 14747464, 16595656, 17187757, 17279066, 6778226, 7479738, 7419607, 1260500

1734. HMR_4885
   H2O [cytosol] ⇌ H2O [extracellular]
   Genes: AQP6 or SLC5A1 or AQP8 or AQP10 or AQP5 or AQP7 or AQP3 or AQP2 or AQP4 or AQP1 or AQP7B
   Evidence: PMID 3888072, 4684694

1735. HMR_4896
   O2 [cytosol] ⇌ O2 [extracellular]

1736. HMR_4910
   3 Na+ [extracellular] + Pi [extracellular] → 3 Na+ [cytosol] + Pi [cytosol]
   Genes: SLC17A2 or SLC17A3 or SLC17A1 or SLC34A1 or SLC17A4 or SLC34A2
   Evidence: PMID 12750889, 12759754, 12806205, 12811560

1737. HMR_4911
   3 Na+ [extracellular] + 2 Pi [extracellular] → 3 Na+ [cytosol] + 2 Pi [cytosol]
   Genes: SLC20A1 or SLC20A2

1738. HMR_4912
   2 Na+ [extracellular] + Pi [extracellular] → 2 Na+ [cytosol] + Pi [cytosol]
   Genes: SLC20A1 or SLC20A2 or SLC34A3

1739. HMR_4919
   CO2 [cytosol] ⇌ CO2 [extracellular]
   Evidence: PMID 3888072, 911815

1740. HMR_4938
   3 Na+ [extracellular] + succinate [extracellular] → 3 Na+ [cytosol] + succinate [cytosol]
   Genes: SLC13A3
   Evidence: PMID 12739168, 12915942

1741. HMR_4939
   2 Na+ [extracellular] + succinate [extracellular] → 2 Na+ [cytosol] + succinate [cytosol]
   Genes: SLC13A2

1742. HMR_4947
   UTP [cytosol] ⇌ UTP [extracellular]
   Evidence: PMID 179827, 9305892

1743. HMR_4948
   acetaldehyde [cytosol] ⇌ acetaldehyde [extracellular]

1744. HMR_4949
   urea [cytosol] ⇌ urea [extracellular]
   Genes: AQP9 or SLC14A2 or SLC14A1 or ENSG00000285096
   Evidence: PMID 10505683, 10747366, 11546670, 12571750, 12856182, 8514890, 9124577

1745. HMR_8861
   H2O [cytosol] + urea [cytosol] ⇌ H2O [extracellular] + urea [extracellular]
   Genes: SLC14A2 or SLC14A1 or ENSG00000285096

1746. HMR_4969
   nicotinamide [cytosol] ⇌ nicotinamide [extracellular]
   Evidence: PMID 17928533

1747. HMR_4980
   thymine [cytosol] ⇌ thymine [extracellular]
   Genes: SLC29A2
   Evidence: PMID 12838422, 168203, 3728675, 8438778, 12006583, 14747464, 16595656, 17187757, 17279066, 6778226, 7479738, 7419607, 1260500

1748. HMR_4985
   guanine [cytosol] ⇌ guanine [extracellular]
   Genes: SLC29A2
   Evidence: PMID 12838422, 168203, 3728675, 8438778, 12006583, 14747464, 16595656, 17187757, 17279066, 6778226, 7479738, 7419607, 1260500

1749. HMR_4990
   H2S [cytosol] ⇌ H2S [extracellular]

1750. HMR_4993
   pyridoxine [cytosol] ⇌ pyridoxine [extracellular]
   Evidence: PMID 14977409

1751. HMR_4994
   spermidine [cytosol] ⇌ spermidine [extracellular]
   Genes: SLC22A1
   Evidence: PMID 1526979

1752. HMR_4996
   glucosamine [extracellular] → glucosamine [cytosol]
   Genes: SLC2A1 or SLC2A2 or SLC2A4
   Evidence: PMID 12750891

1753. HMR_5000
   ethanol [cytosol] ⇌ ethanol [extracellular]

1754. HMR_5002
   ribitol [cytosol] ⇌ ribitol [extracellular]
   Evidence: PMID 15234337

1755. HMR_5005
   bilirubin [extracellular] + Na+ [extracellular] → bilirubin [cytosol] + Na+ [cytosol]
   Genes: CP
   Evidence: PMID 11023036, 1554704, 18021224, 4553030, 8725559

1756. HMR_5009
   NO [cytosol] ⇌ NO [extracellular]

1757. HMR_5010
   pyridoxamine [cytosol] ⇌ pyridoxamine [extracellular]
   Evidence: PMID 14977409

1758. HMR_5011
   methylglyoxal [cytosol] ⇌ methylglyoxal [extracellular]

1759. HMR_5020
   D-3-amino-isobutanoate [cytosol] → D-3-amino-isobutanoate [extracellular]

1760. HMR_5023
   NH4+ [cytosol] ⇌ NH4+ [extracellular]
   Genes: RHAG

1761. HMR_5198
   albumin [cytosol] ⇌ albumin [extracellular]
   Evidence: PMID 15843442, 2396980, 3578517, 9160046

1762. HMR_5197
   albumin [extracellular] → albumin [lysosome]
   Evidence: PMID 15843442, 2396980, 3578517, 9160046

1763. HMR_5200
   antichymotrypsin [cytosol] ⇌ antichymotrypsin [extracellular]

1764. HMR_5199
   antichymotrypsin [extracellular] → antichymotrypsin [lysosome]

1765. HMR_5202
   antitrypsin [cytosol] ⇌ antitrypsin [extracellular]
   Evidence: PMID 12023832, 15843442, 2396980, 3578517, 7544533, 9160046

1766. HMR_5201
   antitrypsin [extracellular] → antitrypsin [lysosome]
   Evidence: PMID 12023832, 15843442, 2396980, 3578517, 7544533, 9160046

1767. HMR_5206
   apoA1 [cytosol] ⇌ apoA1 [extracellular]
   Evidence: PMID 15976321, 16680030

1768. HMR_5204
   apoA1 [extracellular] → apoA1 [lysosome]
   Evidence: PMID 12006608

1769. HMR_5213
   fibrinogen [cytosol] ⇌ fibrinogen [extracellular]
   Evidence: PMID 10766195, 11460506, 18676163, 2695254

1770. HMR_5212
   fibrinogen [extracellular] → fibrinogen [lysosome]
   Evidence: PMID 10766195, 11460506, 18676163, 2695254

1771. HMR_5215
   haptoglobin [cytosol] ⇌ haptoglobin [extracellular]

1772. HMR_5214
   haptoglobin [extracellular] → haptoglobin [lysosome]

1773. HMR_5216
   plasminogen [cytosol] ⇌ plasminogen [extracellular]

1774. HMR_5217
   plasminogen [extracellular] → plasminogen [lysosome]

1775. HMR_5219
   prothrombin [cytosol] ⇌ prothrombin [extracellular]

1776. HMR_5218
   prothrombin [extracellular] → prothrombin [lysosome]

1777. HMR_5221
   m00186c [cytosol] ⇌ m00186s [extracellular]

1778. HMR_5220
   m00186s [extracellular] → m00186l [lysosome]

1779. HMR_5231
   LPL [cytosol] ⇌ LPL [extracellular]

1780. HMR_5232
   HDL remnant [extracellular] → HDL remnant [lysosome]

1781. HMR_5236
   HDL [endoplasmic reticulum] → HDL [extracellular]

1782. HMR_5237
   LDL remnant [extracellular] → LDL remnant [lysosome]

1783. HMR_5240
   LDL [endoplasmic reticulum] → LDL [extracellular]

1784. HMR_5246
   chylomicron remnant [extracellular] → chylomicron remnant [lysosome]
   Genes: LDLR

1785. HMR_5295, EC 3.6.3.9
   ATP [cytosol] + H2O [cytosol] + K+ [extracellular] + Na+ [cytosol] → ADP [cytosol] + K+ [cytosol] + Na+ [extracellular] + Pi [cytosol]
   Genes: (ATP1B4 and FXYD2 and ATP1A1) or (ATP1A2 and ATP1B4 and FXYD2) or (ATP1A2 and FXYD2 and ATP1B1) or (ATP1A2 and ATP1B2 and FXYD2) or (ATP1A2 and ATP1B3 and FXYD2) or (ATP1B4 and ATP1A3 and FXYD2) or (ATP1A3 and FXYD2 and ATP1B1) or (ATP1A3 and ATP1B2 and FXYD2) or (ATP1B3 and ATP1A3 and FXYD2) or (ATP1B4 and ATP1A4 and FXYD2) or (ATP1A4 and FXYD2 and ATP1B1) or (ATP1B2 and ATP1A4 and FXYD2) or (ATP1B3 and ATP1A4 and FXYD2) or (FXYD2 and ATP1B1 and ATP1A1) or (ATP1B2 and FXYD2 and ATP1A1) or (ATP1B3 and FXYD2 and ATP1A1)
   Evidence: PMID 2835623, 6258180

1786. HMR_5296
   methanol [cytosol] ⇌ methanol [extracellular]

1787. HMR_5303
   ATP [cytosol] ⇌ ATP [extracellular]
   Evidence: PMID 10913128, 11147574, 11557556, 12269403, 14613890, 15210701, 15958381, 17124168, 179827, 18697206, 3031070, 3244197, 9305892

1788. HMR_5413
   H+ [extracellular] + Pi [extracellular] → H+ [cytosol] + Pi [cytosol]
   Genes: SLC20A1 or SLC20A2

1789. HMR_5429
   ATP [cytosol] + H2O [cytosol] + 2 K+ [extracellular] + 3 Na+ [cytosol] → ADP [cytosol] + 2 K+ [cytosol] + 3 Na+ [extracellular] + Pi [cytosol]
   Genes: (ATP1B4 and FXYD2 and ATP1A1) or (ATP1A2 and ATP1B4 and FXYD2) or (ATP1A2 and FXYD2 and ATP1B1) or (ATP1A2 and ATP1B2 and FXYD2) or (ATP1A2 and ATP1B3 and FXYD2) or (ATP1B4 and ATP1A3 and FXYD2) or (ATP1A3 and FXYD2 and ATP1B1) or (ATP1A3 and ATP1B2 and FXYD2) or (ATP1B3 and ATP1A3 and FXYD2) or (ATP1B4 and ATP1A4 and FXYD2) or (ATP1A4 and FXYD2 and ATP1B1) or (ATP1B2 and ATP1A4 and FXYD2) or (ATP1B3 and ATP1A4 and FXYD2) or (FXYD2 and ATP1B1 and ATP1A1) or (ATP1B2 and FXYD2 and ATP1A1) or (ATP1B3 and FXYD2 and ATP1A1)

1790. HMR_5430
   H+ [cytosol] + Na+ [extracellular] → H+ [extracellular] + Na+ [cytosol]
   Genes: SLC9A3 or SLC9A1 or SLC9A2 or SLC9A5 or SLC9A4 or SLC9A9 or ENSG00000281861

1791. HMR_5433
   K+ [cytosol] → K+ [extracellular]
   Genes: (ABCC8 and KCNJ8) or (ABCC9 and KCNJ8) or (ABCC8 and KCNJ11) or (ABCC9 and KCNJ11)

1792. HMR_5435
   2 Na+ [extracellular] + taurolithocholate [extracellular] → 2 Na+ [cytosol] + taurolithocholate [cytosol]
   Genes: SLC10A1 or SLC10A2
   Evidence: PMID 11076396, 11819755, 17404808, 6384004

1793. Transprot of Taurolithocholate, Peroxisomal (C02592tx)
   taurolithocholate [cytosol] ⇌ taurolithocholate [peroxisome]

1794. HMR_5436
   glycolithocholate [extracellular] + 2 Na+ [extracellular] → glycolithocholate [cytosol] + 2 Na+ [cytosol]
   Genes: SLC10A1 or SLC10A2
   Evidence: PMID 11076396, 11819755, 17404808, 6384004

1795. HMR_5437
   2 Na+ [extracellular] + tauroursodeoxycholate [extracellular] → 2 Na+ [cytosol] + tauroursodeoxycholate [cytosol]
   Genes: SLC10A1 or SLC10A2
   Evidence: PMID 11076396, 11819755, 17404808, 6384004

1796. HMR_5438
   glycoursodeoxycholate [extracellular] + 2 Na+ [extracellular] → glycoursodeoxycholate [cytosol] + 2 Na+ [cytosol]
   Genes: SLC10A1 or SLC10A2
   Evidence: PMID 11076396, 11819755, 17404808, 6384004

1797. HMR_5440
   bilirubin [extracellular] → bilirubin [cytosol]
   Evidence: PMID 12883891, 12856180, 11023036, 1554704, 18021224, 4553030, 793184, 8725559, 8781017, 12739169

1798. HMR_5993
   citrate [extracellular] + H+ [extracellular] → citrate [cytosol] + H+ [cytosol]

1799. HMR_5994
   citrate [extracellular] + Na+ [extracellular] → citrate [cytosol] + Na+ [cytosol]
   Genes: SLC13A2 or SLC13A5

1800. HMR_5995
   citrate [extracellular] + 2 Na+ [extracellular] → citrate [cytosol] + 2 Na+ [cytosol]
   Genes: SLC13A2

1801. HMR_5996
   citrate [extracellular] + 3 Na+ [extracellular] → citrate [cytosol] + 3 Na+ [cytosol]
   Genes: SLC7A6 or SLC13A3
   Evidence: PMID 12739168, 12915942

1802. HMR_5997
   citrate [extracellular] + 4 Na+ [extracellular] → citrate [cytosol] + 4 Na+ [cytosol]
   Genes: SLC13A5
   Evidence: PMID 12915942

1803. HMR_6057
   Na+ [extracellular] + Pi [extracellular] → Na+ [cytosol] + Pi [cytosol]
   Genes: SLC17A1
   Evidence: PMID 12811560

1804. HMR_6247
   prostaglandin F2alpha [extracellular] → prostaglandin F2alpha [cytosol]
   Genes: SLC22A2 or SLC22A3 or SLCO2A1 or SLC22A1
   Evidence: PMID 12883891, 12856180, 11023036, 1554704, 18021224, 4553030, 793184, 8725559, 8781017, 12739169

1805. HMR_6266
   prostaglandin D2 [extracellular] → prostaglandin D2 [cytosol]
   Genes: SLCO2A1
   Evidence: PMID 12883891, 12856180, 11023036, 1554704, 18021224, 4553030, 793184, 8725559, 8781017, 12739169

1806. HMR_6406
   ATP [cytosol] + H2O [cytosol] + lipoic acid [extracellular] + 2 Na+ [extracellular] → ADP [cytosol] + lipoic acid [cytosol] + 2 Na+ [cytosol] + Pi [cytosol]
   Genes: SLC5A6
   Evidence: PMID 16415531

1807. HMR_6424
   alpha-tocotrienol [cytosol] ⇌ alpha-tocotrienol [extracellular]

1808. HMR_6439
   gamma-tocotrienol [extracellular] → gamma-tocotrienol [cytosol]

1809. HMR_6440
   gamma-tocotrienol [cytosol] ⇌ gamma-tocotrienol [endoplasmic reticulum]

1810. HMR_6462
   gamma-tocopherol [cytosol] ⇌ gamma-tocopherol [extracellular]

1811. HMR_6474
   alpha-tocopherol [cytosol] ⇌ alpha-tocopherol [extracellular]
   Genes: NPC1L1 and SCARB1

1812. HMR_6512
   FAD [cytosol] ⇌ FAD [extracellular]
   Genes: MTREX or PHPT1 or MTMR1 or PLPP1 or TRNT1 or MTMR2 or SGPP1 or MTMR6 or PLPP2 or PLPP3 or SGPP2 or ENSG00000285281
   Evidence: PMID 14977409, 17466261

1813. HMR_6516
   hydrogen-cyanide [cytosol] ⇌ hydrogen-cyanide [extracellular]

1814. HMR_6628
   retinol [extracellular] → retinol [cytosol]
   Genes: (RBP1 and STRA6 and RBP4) or (RBP2 and STRA6 and RBP4)

1815. HMR 6629 (HMR_6629)
   retinol [cytosol] ⇌ retinol [endoplasmic reticulum]

1816. HMR_7109
   benzo[a]pyrene [extracellular] → benzo[a]pyrene [cytosol]

1817. HMR_7111
   naphthalene [extracellular] → naphthalene [cytosol]

1818. HMR_7113
   aflatoxin B1 [extracellular] → aflatoxin B1 [cytosol]

1819. HMR_7115
   trichloroethene [extracellular] → trichloroethene [cytosol]

1820. HMR_7117
   bromobenzene [extracellular] → bromobenzene [cytosol]

1821. HMR_7119
   7,12-dimethylbenz[a]anthracene [extracellular] → 7,12-dimethylbenz[a]anthracene [cytosol]

1822. HMR_7121
   4-(n-nitrosomethylamino)-1-(3-pyridyl)-1-butanone [extracellular] → 4-(n-nitrosomethylamino)-1-(3-pyridyl)-1-butanone [cytosol]

1823. HMR_7123
   1-nitronaphthalene [extracellular] → 1-nitronaphthalene [cytosol]

1824. HMR_7125
   1,1-dichloroethylene [extracellular] → 1,1-dichloroethylene [cytosol]

1825. HMR_7127
   1,2-dibromoethane [extracellular] → 1,2-dibromoethane [cytosol]

1826. HMR_7223
   heparan sulfate proteoglycan [Golgi apparatus] → heparan sulfate proteoglycan [extracellular]

1827. HMR_7224
   heparan sulfate proteoglycan [extracellular] → heparan sulfate proteoglycan [lysosome]

1828. HMR_7253
   xylitol [cytosol] ⇌ xylitol [extracellular]

1829. HMR_7372
   keratan sulfate I [Golgi apparatus] → keratan sulfate I [extracellular]

1830. HMR_7374
   keratan sulfate I [extracellular] → keratan sulfate I [lysosome]

1831. HMR_7453
   keratan sulfate II (core 2-linked) [Golgi apparatus] → keratan sulfate II (core 2-linked) [extracellular]

1832. HMR_7454
   keratan sulfate II (core 2-linked) [extracellular] → keratan sulfate II (core 2-linked) [lysosome]

1833. HMR_7482
   keratan sulfate II (core 4-linked) [Golgi apparatus] → keratan sulfate II (core 4-linked) [extracellular]

1834. HMR_7483
   keratan sulfate II (core 4-linked) [extracellular] → keratan sulfate II (core 4-linked) [lysosome]

1835. HMR_7499
   chondroitin sulfate A (GalNAc4S-GlcA) proteoglycan [Golgi apparatus] → chondroitin sulfate A (GalNAc4S-GlcA) proteoglycan [extracellular]
   Genes: SLC29A2

1836. HMR_7500
   chondroitin sulfate A (GalNAc4S-GlcA) proteoglycan [extracellular] → chondroitin sulfate A (GalNAc4S-GlcA) proteoglycan [lysosome]

1837. HMR_7511
   chondroitin sulfate B - dermatan sulfate (IdoA2S-GalNAc4S) proteoglycan [Golgi apparatus] → chondroitin sulfate B - dermatan sulfate (IdoA2S-GalNAc4S) proteoglycan [extracellular]

1838. HMR_7512
   chondroitin sulfate B - dermatan sulfate (IdoA2S-GalNAc4S) proteoglycan [extracellular] → chondroitin sulfate B - dermatan sulfate (IdoA2S-GalNAc4S) proteoglycan [lysosome]

1839. HMR_7523
   chondroitin sulfate C (GalNAc6S-GlcA) proteoglycan [Golgi apparatus] → chondroitin sulfate C (GalNAc6S-GlcA) proteoglycan [extracellular]

1840. HMR_7524
   chondroitin sulfate C (GalNAc6S-GlcA) proteoglycan [extracellular] → chondroitin sulfate C (GalNAc6S-GlcA) proteoglycan [lysosome]

1841. HMR_7539
   chondroitin sulfate D (GlcNAc6S-GlcA2S) proteoglycan [Golgi apparatus] → chondroitin sulfate D (GlcNAc6S-GlcA2S) proteoglycan [extracellular]

1842. HMR_7540
   chondroitin sulfate D (GlcNAc6S-GlcA2S) proteoglycan [extracellular] → chondroitin sulfate D (GlcNAc6S-GlcA2S) proteoglycan [lysosome]

1843. HMR_7555
   chondroitin sulfate E (GalNAc4,6diS-GlcA) proteoglycan [Golgi apparatus] → chondroitin sulfate E (GalNAc4,6diS-GlcA) proteoglycan [extracellular]

1844. HMR_7556
   chondroitin sulfate E (GalNAc4,6diS-GlcA) proteoglycan [extracellular] → chondroitin sulfate E (GalNAc4,6diS-GlcA) proteoglycan [lysosome]

1845. HMR_7579
   PA6 [Golgi apparatus] → PA6 [extracellular]

1846. HMR_7581
   PA6 [extracellular] → PA6 [lysosome]

1847. HMR_7583
   n2m2nmasn [Golgi apparatus] ⇌ n2m2nmasn [extracellular]

1848. HMR_7584
   n2m2nmasn [extracellular] → n2m2nmasn [lysosome]

1849. HMR_7608
   2-acetyl-1-alkyl-sn-glycero-3-phosphocholine [cytosol] ⇌ 2-acetyl-1-alkyl-sn-glycero-3-phosphocholine [extracellular]

1850. HMR_7609
   1-organyl-2-lyso-sn-glycero-3-phosphocholine [cytosol] ⇌ 1-organyl-2-lyso-sn-glycero-3-phosphocholine [extracellular]